E. coli iJR904 (bioasp/meneco-pp): Transport, Outer Membrane Porin
Organism: an organism or community that the file does not name
219 reactions.
The model file names no subsystems; reactions are grouped by the subsystem or pathway that their identifiers have in BiGG, VMH, KEGG or MetaCyc, so a group may be only a fragment of its pathway.

1. (R)-Propane-1,2-diol transport via diffusion (extracellular to periplasm) (12PPDRtex)
   (R)-Propane-1,2-diol [extraorganism] ⇌ (R)-Propane-1,2-diol [periplasm]

2. (S)-Propane-1,2-diol transport via diffusion (extracellular to periplasm) (12PPDStex)
   (S)-Propane-1,2-diol [extraorganism] ⇌ (S)-Propane-1,2-diol [periplasm]

3. 23cAMP transport via diffusion (extracellular to periplasm) (23CAMPtex)
   2',3'-Cyclic AMP [extraorganism] ⇌ 2',3'-Cyclic AMP [periplasm]

4. 23cCMP transport via diffusion (extracellular to periplasm) (23CCMPtex)
   2',3'-Cyclic CMP [extraorganism] ⇌ 2',3'-Cyclic CMP [periplasm]

5. 23cGMP transport via diffusion (extracellular to periplasm) (23CGMPtex)
   2',3'-Cyclic GMP [extraorganism] ⇌ 2',3'-Cyclic GMP [periplasm]

6. 23cUMP transport via diffusion (extracellular to periplasm) (23CUMPtex)
   2',3'-Cyclic UMP [extraorganism] ⇌ 2',3'-Cyclic UMP [periplasm]

7. 2,3-diaminopropionate transport via diffusion (23DAPPAtex)
   2,3-diaminopropionate [extraorganism] ⇌ 2,3-diaminopropionate [periplasm]

8. Meso-2,6-Diaminoheptanedioate transport via diffusion (extracellular to periplasm) (26DAHtex)
   Meso-2,6-Diaminoheptanedioate [extraorganism] ⇌ Meso-2,6-Diaminoheptanedioate [periplasm]

9. Dihydroxyphenylacetaldehyde transport via diffusion (extracellular to periplasm) (34dhpactex)
   3,4-Dihydroxyphenylacetaldehyde [extraorganism] ⇌ 3,4-Dihydroxyphenylacetaldehyde [periplasm]

10. 3CMP transport via diffusion (extracellular to periplasm) (3CMPtex)
   3 CMP C9H12N3O8P [extraorganism] ⇌ 3 CMP C9H12N3O8P [periplasm]

11. 3GMP transport via diffusion (extracellular to periplasm) (3GMPtex)
   Guanosine 3 phosphate C10H12N5O8P [extraorganism] ⇌ Guanosine 3 phosphate C10H12N5O8P [periplasm]

12. 3-hydroxypropionate transport via diffusion (extracellular to periplasm) (3HPPtex)
   3-Hydroxypropanoate [extraorganism] ⇌ 3-Hydroxypropanoate [periplasm]

13. LalaDgluMdap (tripeptide) transport via diffusion (extracellular to periplasm) (3PEPTtex)
   L-alanine-D-glutamate-meso-2,6-diaminoheptanedioate [extraorganism] ⇌ L-alanine-D-glutamate-meso-2,6-diaminoheptanedioate [periplasm]

14. 3UMP transport via diffusion (extracellular to periplasm) (3UMPtex)
   3 UMP C9H11N2O9P [extraorganism] ⇌ 3 UMP C9H11N2O9P [periplasm]

15. 4-hydroxyphenylacetaldehyde transport via diffusion (extracellular to periplasm) (4HOXPACDtex)
   4-Hydroxyphenylacetaldehyde [extraorganism] ⇌ 4-Hydroxyphenylacetaldehyde [periplasm]

16. 5-Dehydro-D-gluconate transport via diffusion (extracellular to periplasm) (5DGLCNtex)
   5-Dehydro-D-gluconate [extraorganism] ⇌ 5-Dehydro-D-gluconate [periplasm]

17. 5-Methylthio-D-ribose transport via proton diffusion (extracellular to periplasm) (5MTRtex)
   5-Methylthio-D-ribose [extraorganism] ⇌ 5-Methylthio-D-ribose [periplasm]

18. 4-aminobutyrate transport via diffusion (extracellular to periplasm) (ABUTtex)
   4-Aminobutanoate [extraorganism] ⇌ 4-Aminobutanoate [periplasm]

19. Acetaldehyde transport via diffusion (extracellular to periplasm) (ACALDtex)
   Acetaldehyde [extraorganism] ⇌ Acetaldehyde [periplasm]

20. N-acetyl-D-galactosamine 1-phosphate transport via diffusion (extracellular to periplasm) (ACGAL1Ptex)
   N-Acetyl-D-galactosamine 1-phosphate [extraorganism] ⇌ N-Acetyl-D-galactosamine 1-phosphate [periplasm]

21. N-acetyl-D-galactosamine transport via diffusion (extracellular to periplasm) (ACGALtex)
   N-Acetyl-D-galactosamine [extraorganism] ⇌ N-Acetyl-D-galactosamine [periplasm]

22. N-acetyl-D-glucosamine 1-phosphate transport via diffusion (extracellular to periplasm) (ACGAM1Ptex)
   N-Acetyl-D-glucosamine 1-phosphate [extraorganism] ⇌ N-Acetyl-D-glucosamine 1-phosphate [periplasm]

23. N-Acetyl-D-glucosamine transport via diffusion (extracellular to periplasm) (ACGAtex)
   N-Acetyl-D-glucosamine [extraorganism] ⇌ N-Acetyl-D-glucosamine [periplasm]

24. N-acetyl-D-mannosamine transport via diffusion (extracellular to periplasm) (ACMANAtex)
   N-Acetyl-D-mannosamine [extraorganism] ⇌ N-Acetyl-D-mannosamine [periplasm]

25. O-Acetyl-L-serine transport via diffusion (extracellular to periplasm) (ACSERtex)
   O-Acetyl-L-serine [extraorganism] ⇌ O-Acetyl-L-serine [periplasm]

26. Acetate transport via diffusion (extracellular to periplasm) (ACtex)
   Acetate [extraorganism] ⇌ Acetate [periplasm]

27. Adenine transport via diffusion (extracellular to periplasm) (ADEtex)
   Adenine [extraorganism] ⇌ Adenine [periplasm]

28. Agmatine transport via diffusion (extracellular to periplasm) (AGMtex)
   Agmatine [extraorganism] ⇌ Agmatine [periplasm]

29. D-alanyl-D-alanine (DalaDala) transport via diffusion (extracellular to periplasm) (ALAALAtex)
   D-Alanyl-D-alanine [extraorganism] ⇌ D-Alanyl-D-alanine [periplasm]

30. Allantoin transport via diffusion (extracellular to periplasm) (ALLTNtex)
   Allantoin [extraorganism] ⇌ Allantoin [periplasm]

31. Allose transport via diffusion (extracellular to periplasm) (ALLtex)
   all-D [extraorganism] ⇌ all-D [periplasm]

32. AMP transport via diffusion (extracellular to periplasm) (AMPtex)
   AMP C10H12N5O7P [extraorganism] ⇌ AMP C10H12N5O7P [periplasm]

33. GlcNAc-anhMurNAc transport via diffusion (extracellular to periplasm) (ANHGMtex)
   N-Acetyl-D-glucosamine(anhydrous)N-Acetylmuramic acid [extraorganism] ⇌ N-Acetyl-D-glucosamine(anhydrous)N-Acetylmuramic acid [periplasm]

34. Arbutin transport via diffusion (extracellular to periplasm) (ARBTtex)
   Arbutin C12H16O7 [extraorganism] → Arbutin C12H16O7 [periplasm]

35. L-arabinose transport via diffusion (extracellular to periplasm) (ARBtex)
   arab-L [extraorganism] ⇌ arab-L [periplasm]

36. L-arginine transport via diffusion (extracellular to periplasm) (ARGtex)
   arg-L [extraorganism] ⇌ arg-L [periplasm]

37. L-ascorbate transport via diffusion (extracellular to periplasm) (ASCBtex)
   ascb-L [extraorganism] ⇌ ascb-L [periplasm]

38. Arsenite transport via diffusion (extracellular to periplasm) (ASO3tex)
   Arsenite [extraorganism] ⇌ Arsenite [periplasm]

39. L-aspartate transport via diffusion (extracellular to periplasm) (ASPtex)
   asp-L [extraorganism] ⇌ asp-L [periplasm]

40. Beta-alanine transport via diffusion (extracellular to periplasm) (BALAtex)
   ala-B [extraorganism] ⇌ ala-B [periplasm]

41. Biotin transport via diffusion (extracellular to periplasm) (BTNtex)
   Biotin [extraorganism] ⇌ Biotin [periplasm]

42. Butanesulfonate transport via diffusion (extracellular to periplasm) (BUTSO3tex)
   Butanesulfonate [extraorganism] ⇌ Butanesulfonate [periplasm]

43. Butyrate transport via diffusion (extracellular to periplasm) (BUTtex)
   Butyrate (n-C4:0) [extraorganism] ⇌ Butyrate (n-C4:0) [periplasm]

44. Calcium (Ca+2) transport via diffusion (extracellular to periplasm) (CA2tex), EC 3.6.3.8
   Calcium [extraorganism] ⇌ Calcium [periplasm]

45. Cadmium (Cd+2) transport via diffusion (extracellular to periplasm) (CD2tex)
   Cadmium [extraorganism] ⇌ Cadmium [periplasm]

46. L-Cysteinylglycine transport via diffusion (extracellular to periplasm) (CGLYtex)
   Cys Gly C5H10N2O3S [extraorganism] ⇌ Cys Gly C5H10N2O3S [periplasm]

47. Choline transport via diffusion (extracellular to periplasm) (CHLtex)
   Choline C5H14NO [extraorganism] ⇌ Choline C5H14NO [periplasm]

48. Chitobiose transport via diffusion (extracellular to periplasm) (CHTBStex)
   N,N'-diacetylchitobiose [extraorganism] ⇌ N,N'-diacetylchitobiose [periplasm]

49. Citrate transport via diffusion (extracellular to periplasm) (CITtex)
   Citrate [extraorganism] ⇌ Citrate [periplasm]

50. CMP transport via diffusion (extracellular to periplasm) (CMPtex)
   CMP C9H12N3O8P [extraorganism] ⇌ CMP C9H12N3O8P [periplasm]

51. CO2 transport via diffusion (extracellular to periplasm) (CO2tex)
   CO2 [extraorganism] ⇌ CO2 [periplasm]

52. Cobalt (Co+2) transport via diffusion (extracellular to periplasm) (COBALT2tex)
   Co2+ [extraorganism] ⇌ Co2+ [periplasm]

53. D-carnitine transport via diffusion (extracellular to periplasm) (CRNDtex)
   crn-D [extraorganism] ⇌ crn-D [periplasm]

54. L-carnitine transport via diffusion (extracellular to periplasm) (CRNtex)
   L-Carnitine [extraorganism] ⇌ L-Carnitine [periplasm]

55. Cytosine transport via diffusion (extracellular to periplasm) (CSNtex)
   Cytosine [extraorganism] ⇌ Cytosine [periplasm]

56. Copper (Cu+2) transport via diffusion (extracellular to periplasm) (CU2tex)
   Copper [extraorganism] ⇌ Copper [periplasm]

57. Copper (Cu+1) transport via diffusion (extracellular to periplasm) (CUtex)
   Cu+ [extraorganism] ⇌ Cu+ [periplasm]

58. Cyanide transport via diffusion (extracellular to periplasm) (CYANtex)
   Hydrogen cyanide [extraorganism] ⇌ Hydrogen cyanide [periplasm]

59. D-cysteine transport via diffusion (extracellular to periplasm) (CYSDtex)
   cys-D [extraorganism] ⇌ cys-D [periplasm]

60. Cytidine transport via diffusion (extracellular to periplasm) (CYTDtex)
   Cytidine [extraorganism] ⇌ Cytidine [periplasm]

61. D-Alanine transport via diffusion (extracellular to periplasm) (DALAtex)
   ala-D [extraorganism] ⇌ ala-D [periplasm]

62. DAMP transport via diffusion (extracellular to periplasm) (DAMPtex)
   DAMP C10H12N5O6P [extraorganism] ⇌ DAMP C10H12N5O6P [periplasm]

63. 1,5-Diaminopentane transport via diffusion (extracellular to periplasm) (DAPtex)
   1,5-Diaminopentane [extraorganism] ⇌ 1,5-Diaminopentane [periplasm]

64. Decanoate transport via diffusion (extracellular to periplasm) (DCAtex)
   Decanoate (n-C10:0) [extraorganism] ⇌ Decanoate (n-C10:0) [periplasm]

65. DCMP transport via diffusion (extracellular to periplasm) (DCMPtex)
   DCMP C9H12N3O7P [extraorganism] ⇌ DCMP C9H12N3O7P [periplasm]

66. 2-dehydro-3-deoxy-D-gluconate transport via diffusion (extracellular to periplasm) (DDGLCNtex)
   2-Dehydro-3-deoxy-D-gluconate [extraorganism] ⇌ 2-Dehydro-3-deoxy-D-gluconate [periplasm]

67. DGMP transport via diffusion (extracellular to periplasm) (DGMPtex)
   DGMP C10H12N5O7P [extraorganism] ⇌ DGMP C10H12N5O7P [periplasm]

68. Deoxyguanosine transport via diffusion (extracellular to periplasm) (DGSNtex)
   Deoxyguanosine [extraorganism] ⇌ Deoxyguanosine [periplasm]

69. Dihydroxyacetone transport via diffusion (extracellular to periplasm) (DHAtex)
   Dihydroxyacetone [extraorganism] ⇌ Dihydroxyacetone [periplasm]

70. Deoxyinosine transport via diffusion (extracellular to periplasm) (DINStex)
   Deoxyinosine [extraorganism] ⇌ Deoxyinosine [periplasm]

71. Dimethyl sulfoxide transport via diffusion (extracellular to periplasm) (DMSOtex)
   Dimethyl sulfoxide [extraorganism] ⇌ Dimethyl sulfoxide [periplasm]

72. Dimethyl sulfide transport via diffusion (extracellular to periplasm) (DMStex)
   Dimethyl sulfide [extraorganism] ⇌ Dimethyl sulfide [periplasm]

73. Dopamine transport via diffusion (extracellular to periplasm) (DOPAtex)
   Dopamine [extraorganism] ⇌ Dopamine [periplasm]

74. D-serine transport via diffusion (extracellular to periplasm) (DSERtex)
   ser-D [extraorganism] ⇌ ser-D [periplasm]

75. DTMP transport via diffusion (extracellular to periplasm) (DTMPtex)
   DTMP C10H13N2O8P [extraorganism] ⇌ DTMP C10H13N2O8P [periplasm]

76. DUMP transport via diffusion (extracellular to periplasm) (DUMPtex)
   DUMP C9H11N2O8P [extraorganism] ⇌ DUMP C9H11N2O8P [periplasm]

77. Ethanolamine transport via diffusion (extracellular) (ETHAtex)
   Ethanolamine [extraorganism] ⇌ Ethanolamine [periplasm]

78. Ethanesulfonate transport via diffusion (extracellular to periplasm) (ETHSO3tex)
   Ethanesulfonate [extraorganism] ⇌ Ethanesulfonate [periplasm]

79. Ethanol transport via diffusion (extracellular to periplasm) (ETOHtex)
   Ethanol [extraorganism] ⇌ Ethanol [periplasm]

80. Formaldehyde transport via diffusion (extracellular to periplasm) (FALDtex)
   Formaldehyde [extraorganism] ⇌ Formaldehyde [periplasm]

81. Iron (II) transport via diffusion (extracellular to periplasm) (FE2tex)
   Fe2+ [extraorganism] ⇌ Fe2+ [periplasm]

82. Iron (III) transport via diffusion (extracellular to periplasm) (FE3tex)
   Iron (Fe3+) [extraorganism] ⇌ Iron (Fe3+) [periplasm]

83. Formate transport via diffusion (extracellular to periplasm) (FORtex)
   Formate [extraorganism] ⇌ Formate [periplasm]

84. Fructoselysine transporter via diffusion (extracellular) (FRULYStex)
   Fructoselysine [extraorganism] ⇌ Fructoselysine [periplasm]

85. D-fructuronate transport via diffusion (extracellular) (FRUURtex)
   D-Fructuronate [extraorganism] ⇌ D-Fructuronate [periplasm]

86. D-fructose transport via diffusion (extracellular to periplasm) (FRUtex)
   D-Fructose [extraorganism] ⇌ D-Fructose [periplasm]

87. L-fucose transport via diffusion (extracellular to periplasm) (FUCtex)
   fuc-L [extraorganism] ⇌ fuc-L [periplasm]

88. Fumarate transport via diffusion (extracellular to periplasm) (FUMtex)
   Fumarate [extraorganism] ⇌ Fumarate [periplasm]

89. Fusidic acid transport via diffusion (extracellular to periplasm) (FUSAtex)
   Fusidic acid [extraorganism] ⇌ Fusidic acid [periplasm]

90. D-glucose 1-phosphate transport via diffusion (G1Ptex)
   D-Glucose 1-phosphate [extraorganism] ⇌ D-Glucose 1-phosphate [periplasm]

91. Glycero-3-phosphocholine transport via diffusion (extracellular to periplasm) (G3PCtex)
   Sn-Glycero-3-phosphocholine [extraorganism] ⇌ Sn-Glycero-3-phosphocholine [periplasm]

92. Glycero-3-phosphoethanolamine transport via diffusion (extracellular to periplasm) (G3PEtex)
   Sn-Glycero-3-phosphoethanolamine [extraorganism] ⇌ Sn-Glycero-3-phosphoethanolamine [periplasm]

93. Glycerophoglycerol transport via diffusion (extracellular to periplasm) (G3PGtex)
   Glycerophosphoglycerol [extraorganism] ⇌ Glycerophosphoglycerol [periplasm]

94. Glycero-3-phospho-1-inositol transport via diffusion (extracellular to periplasm) (G3PItex)
   Sn-Glycero-3-phospho-1-inositol [extraorganism] ⇌ Sn-Glycero-3-phospho-1-inositol [periplasm]

95. Glycerophosphserine transport via diffusion (extracellular to periplasm) (G3PStex)
   Glycerophosphoserine [extraorganism] ⇌ Glycerophosphoserine [periplasm]

96. Glucose 6-phosphate transport via diffusion (extracellular to periplasm) (G6Ptex)
   D-Glucose 6-phosphate [extraorganism] ⇌ D-Glucose 6-phosphate [periplasm]

97. L-galactonate transport via diffusion (extracellular to periplasm) (GALCTNLtex)
   galctn-L [extraorganism] ⇌ galctn-L [periplasm]

98. D-galactonate transport via diffusion (extracellular to periplasm) (GALCTNtex)
   galctn-D [extraorganism] ⇌ galctn-D [periplasm]

99. D-galactarte transport via diffusion (extracellular to periplasm) (GALCTtex)
   galct-D [extraorganism] ⇌ galct-D [periplasm]

100. Galactitol transport via diffusion (extracellular to periplasm) (GALTtex)
   Galactitol [extraorganism] ⇌ Galactitol [periplasm]

101. D-galactose transport via diffusion (extracellular to periplasm) (GALtex)
   D-Galactose [extraorganism] ⇌ D-Galactose [periplasm]

102. D-glucosamine 6-phosphate transport via diffusion (extracellular to periplasm) (GAMAN6Ptex)
   D-Glucosamine 6-phosphate [extraorganism] ⇌ D-Glucosamine 6-phosphate [periplasm]

103. D-glucosamine transport via diffusion (extracellular to periplasm) (GAMtex)
   D-Glucosamine [extraorganism] ⇌ D-Glucosamine [periplasm]

104. GDP transport via diffusion (extracellular to periplasm) (GDPtex)
   GDP C10H12N5O11P2 [extraorganism] ⇌ GDP C10H12N5O11P2 [periplasm]

105. D-gluconate transport via diffusion (extracellular to periplasm) (GLCNtex)
   D-Gluconate [extraorganism] ⇌ D-Gluconate [periplasm]

106. D-glucarate transport via diffusion (extracellular to periplasm) (GLCRtex)
   D-Glucarate [extraorganism] ⇌ D-Glucarate [periplasm]

107. D-glucuronate 1-phosphate transport via diffusion (extracellular to periplasm) (GLCUR1Ptex)
   D-Glucuronate 1-phosphate [extraorganism] ⇌ D-Glucuronate 1-phosphate [periplasm]

108. D-glucuronat transport via diffusion (extracellular to periplasm) (GLCURtex)
   D-Glucuronate [extraorganism] ⇌ D-Glucuronate [periplasm]

109. Glucose transport via diffusion (extracellular to periplasm) (GLCtex)
   glc-D [extraorganism] ⇌ glc-D [periplasm]

110. L-glutamine transport via diffusion (extracellular to periplasm) (GLNtex)
   gln-L [extraorganism] ⇌ gln-L [periplasm]

111. L-glutamate transport via diffusion (extracellular to periplasm) (GLUtex)
   glu-L [extraorganism] ⇌ glu-L [periplasm]

112. Glycine betaine transport via diffusion (extracellular to periplasm) (GLYBtex)
   Glycine betaine [extraorganism] ⇌ Glycine betaine [periplasm]

113. Glycerol-3-phosphate transport via diffusion (extracellular to periplasm) (GLYC3Ptex)
   Glycerol 3-phosphate [extraorganism] ⇌ Glycerol 3-phosphate [periplasm]

114. D-glycerate transport via diffusion (extracellular to periplasm) (GLYCAtex)
   (R)-Glycerate [extraorganism] ⇌ (R)-Glycerate [periplasm]

115. Glycolate transport via diffusion (extracellular to periplasm) (GLYCLTtex)
   Glycolate C2H3O3 [extraorganism] ⇌ Glycolate C2H3O3 [periplasm]

116. Glycine transport via diffusion (extracellular to periplasm) (GLYtex)
   Glycine [extraorganism] ⇌ Glycine [periplasm]

117. Guanosine transport via diffusion (extracellular to periplasm) (GSNtex)
   Guanosine [extraorganism] ⇌ Guanosine [periplasm]

118. Glutathione transport via diffusion (extracellular to periplasm) (GTHRDtex)
   Reduced glutathione [extraorganism] ⇌ Reduced glutathione [periplasm]

119. GTP transport via diffusion (extracellular to periplasm) (GTPtex)
   GTP C10H12N5O14P3 [extraorganism] ⇌ GTP C10H12N5O14P3 [periplasm]

120. Hydrogen peroxide transport via diffusion (external) (H2O2tex)
   Hydrogen peroxide [extraorganism] ⇌ Hydrogen peroxide [periplasm]

121. H2O transport via diffusion (extracellular to periplasm) (H2Otex)
   H2O [extraorganism] ⇌ H2O [periplasm]

122. H2s transport via diffusion (extracellular to periplasm) (H2Stex)
   Hydrogen sulfide [extraorganism] ⇌ Hydrogen sulfide [periplasm]

123. 3-hydroxycinnamic acid transport via diffusion (extracellular to periplasm) (HCINNMtex)
   3-hydroxycinnamic acid [extraorganism] ⇌ 3-hydroxycinnamic acid [periplasm]

124. L-homoserine transport via diffusion (extracellular to periplasm) (HOMtex)
   hom-L [extraorganism] ⇌ hom-L [periplasm]

125. 3-(3-hydroxyphenyl)propionate transport via diffusion (extracellular to periplasm) (HPPPNtex)
   3-(3-hydroxy-phenyl)propionate [extraorganism] ⇌ 3-(3-hydroxy-phenyl)propionate [periplasm]

126. Hypoxanthine transport via diffusion (extracellular to periplasm) (HYXNtex)
   Hypoxanthine [extraorganism] ⇌ Hypoxanthine [periplasm]

127. Proton transport via diffusion (extracellular to periplasm) (Htex)
   H+ [extraorganism] ⇌ H+ [periplasm]

128. L-idonate transport via diffusion (extracellular to periplasm) (IDONtex)
   idon-L [extraorganism] ⇌ idon-L [periplasm]

129. L-isoleucine transport via diffusion (extracellular to periplasm) (ILEtex)
   ile-L [extraorganism] ⇌ ile-L [periplasm]

130. IMP transport via diffusion (extracellular to periplasm) (IMPtex)
   IMP C10H11N4O8P [extraorganism] ⇌ IMP C10H11N4O8P [periplasm]

131. Indole transport via diffusion (extracellular to periplasm) (INDOLEtex)
   Indole [extraorganism] ⇌ Indole [periplasm]

132. Isethionate transport via diffusion (extracellular to periplasm) (ISETACtex)
   Isethionic acid [extraorganism] ⇌ Isethionic acid [periplasm]

133. Potassium transport via diffusion (extracellular to periplasm) (Ktex)
   Potassium [extraorganism] ⇌ Potassium [periplasm]

134. L-alanyl-D-glutamate transport via diffusion (extracellular to periplasm) (LALADGLUtex)
   L-alanine-D-glutamate [extraorganism] ⇌ L-alanine-D-glutamate [periplasm]

135. L-alanyl-L-glutamate transport via diffusion (extracellular to periplasm) (LALALGLUtex)
   L-alanine-L-glutamate [extraorganism] ⇌ L-alanine-L-glutamate [periplasm]

136. Lactose transport via diffusion (extracellular to periplasm) (LCTStex)
   Lactose C12H22O11 [extraorganism] ⇌ Lactose C12H22O11 [periplasm]

137. Lipoate transport via diffusion (extracellular to periplasm) (LIPOtex)
   Lipoate [extraorganism] ⇌ Lipoate [periplasm]

138. L-lysine transport via diffusion (extracellular to periplasm) (LYStex)
   lys-L [extraorganism] ⇌ lys-L [periplasm]

139. L-Lyxose transport via diffusion (extracellular to periplasm) (LYXtex)
   lyx-L [extraorganism] ⇌ lyx-L [periplasm]

140. D-Malate transport via diffusion (extracellular to periplasm) (MALDtex)
   mal-D [extraorganism] ⇌ mal-D [periplasm]

141. Malate transport via diffusion (extracellular to periplasm) (MALtex)
   mal-L [extraorganism] ⇌ mal-L [periplasm]

142. Mannose 6-phosphate transport via diffusion (extracellular to periplasm) (MAN6Ptex)
   D-Mannose 6-phosphate [extraorganism] ⇌ D-Mannose 6-phosphate [periplasm]

143. 2-O-alpha-mannosyl-D-glycerate transport via diffusion (extracellular to periplasm) (MANGLYCtex)
   2(alpha-D-Mannosyl)-D-glycerate [extraorganism] ⇌ 2(alpha-D-Mannosyl)-D-glycerate [periplasm]

144. D-mannose transport via diffusion (extracellular to periplasm) (MANtex)
   D-Mannose [extraorganism] ⇌ D-Mannose [periplasm]

145. Melibiose transport via diffusion (extracellular to periplasm) (MELIBtex)
   Melibiose C12H22O11 [extraorganism] ⇌ Melibiose C12H22O11 [periplasm]

146. Methanol transport via diffusion (extracellular to periplasm) (MEOHtex)
   Methanol [extraorganism] ⇌ Methanol [periplasm]

147. D-methionine transport via diffusion (extracellular to periplasm) (METDtex)
   met-D [extraorganism] ⇌ met-D [periplasm]

148. L-methionine S-oxide diffusion (extracellular) (METSOX1tex)
   metsox-S-L [extraorganism] ⇌ metsox-S-L [periplasm]

149. L-methionine transport via diffusion (extracellular to periplasm) (METtex)
   met-L [extraorganism] ⇌ met-L [periplasm]

150. Magnesium (Mg+2) transport via diffusion (extracellular to periplasm) (MG2tex)
   Magnesium [extraorganism] ⇌ Magnesium [periplasm]

151. Minocycline transport via diffusion (extracellular to periplasm) (MINCYCtex)
   Minocycline [extraorganism] ⇌ Minocycline [periplasm]

152. S-methyl-L-methionine transport via diffusion (extracellular to periplasm) (MMETtex)
   S-Methyl-L-methionine [extraorganism] ⇌ S-Methyl-L-methionine [periplasm]

153. Manganese (Mn+2) transport via diffusion (extracellular to periplasm) (MNtex)
   Manganese [extraorganism] ⇌ Manganese [periplasm]

154. Molybdate transport via diffusion (extracellular to periplasm) (MOBDtex)
   Molybdate [extraorganism] ⇌ Molybdate [periplasm]

155. Nicotinic acid transport via diffusion (extracellular to periplasm) (NACtex)
   Nicotinate [extraorganism] ⇌ Nicotinate [periplasm]

156. Sodium transport via diffusion (extracellular to periplasm) (NAtex)
   Sodium [extraorganism] ⇌ Sodium [periplasm]

157. Nickel transport via diffusion (extracellular to periplasm) (NI2tex)
   Nickel [extraorganism] ⇌ Nickel [periplasm]

158. NMN transport via diffusion (extracellular to periplasm) (NMNtex)
   NMN C11H14N2O8P [extraorganism] ⇌ NMN C11H14N2O8P [periplasm]

159. Nitrite transport via diffusion (extracellular to periplasm) (NO2tex)
   Nitrite [extraorganism] ⇌ Nitrite [periplasm]

160. Nitrate transport via diffusion (extracellular to periplasm) (NO3tex)
   Nitrate [extraorganism] ⇌ Nitrate [periplasm]

161. Nitric oxide transport via diffusion (extracellular to periplasm) (NOtex)
   Nitric oxide [extraorganism] ⇌ Nitric oxide [periplasm]

162. Oxygen transport via diffusion (extracellular to periplasm) (O2tex)
   O2 [extraorganism] ⇌ O2 [periplasm]

163. Octanoate transport via diffusion (extracellular to periplasm) (OCTAtex)
   Octanoate (n-C8:0) [extraorganism] ⇌ Octanoate (n-C8:0) [periplasm]

164. Ornithine transport via diffusion (extracellular to periplasm) (ORNtex)
   Ornithine [extraorganism] ⇌ Ornithine [periplasm]

165. Phenethylacetaldehyde transport via diffusion (extracellular to periplasm) (PACALDtex)
   Phenylacetaldehyde [extraorganism] ⇌ Phenylacetaldehyde [periplasm]

166. Phenethylamine transport via diffusion (extracellular to periplasm) (PEAMNtex)
   Phenethylamine [extraorganism] ⇌ Phenethylamine [periplasm]

167. L-phenylalanine transport via diffusion (extracellular to periplasm) (PHEtex)
   phe-L [extraorganism] ⇌ phe-L [periplasm]

168. Phosphate transport via diffusion (extracellular to periplasm) (PItex)
   Phosphate [extraorganism] ⇌ Phosphate [periplasm]

169. Pantothenate transport via diffusion (extracellular to periplasm) (PNTOtex)
   (R)-Pantothenate [extraorganism] ⇌ (R)-Pantothenate [periplasm]

170. Propanal transport via diffusion (extracellular to periplasm) (PPALtex)
   Propanal [extraorganism] ⇌ Propanal [periplasm]

171. Propionate transport via diffusion (PPAtex)
   Propionate (n-C3:0) [extraorganism] ⇌ Propionate (n-C3:0) [periplasm]

172. 3-phenylpropionate transport via diffusion (extracellular to periplasm) (PPPNtex)
   Phenylpropanoate [extraorganism] ⇌ Phenylpropanoate [periplasm]

173. Phosphonate transport via diffusion (extracellular to periplasm) (PPTtex)
   Phosphonate [extraorganism] ⇌ Phosphonate [periplasm]

174. L-Prolinylglycine transport via diffusion (extracellular to periplasm) (PROGLYtex)
   L-Prolinylglycine [extraorganism] ⇌ L-Prolinylglycine [periplasm]

175. L-proline transport via diffusion (extracellular to periplasm) (PROtex)
   pro-L [extraorganism] ⇌ pro-L [periplasm]

176. Psicoselysine transporter via diffusion (extracellular) (PSCLYStex)
   Psicoselysine [extraorganism] ⇌ Psicoselysine [periplasm]

177. Phospho-L-serine transport via diffusion (extracellular to periplasm) (PSERtex)
   pser-L [extraorganism] ⇌ pser-L [periplasm]

178. Putrescine transport via diffusion (extracellular to periplasm) (PTRCtex)
   Putrescine [extraorganism] ⇌ Putrescine [periplasm]

179. Pyridoxamine transport via diffusion (extracellular) (PYDAMtex)
   Pyridoxamine [extraorganism] ⇌ Pyridoxamine [periplasm]

180. Pyridoxine transport via diffusion (extracellular) (PYDXNtex)
   Pyridoxine [extraorganism] ⇌ Pyridoxine [periplasm]

181. Pyridoxal transport via diffusion (extracellular) (PYDXtex)
   Pyridoxal [extraorganism] ⇌ Pyridoxal [periplasm]

182. Quinate transport via diffusion (extracellular to periplasm) (QUIN2tex)
   Quinate [extraorganism] ⇌ Quinate [periplasm]

183. D-sorbitol transport via diffusion (extracellular to periplasm) (SBTtex)
   sbt-D [extraorganism] ⇌ sbt-D [periplasm]

184. Selenate transport via diffusion (extracellular to periplasm) (SELtex)
   Selenate [extraorganism] ⇌ Selenate [periplasm]

185. L-serine transport via diffusion (extracellular to periplasm) (SERtex)
   ser-L [extraorganism] ⇌ ser-L [periplasm]

186. Shikimate transport via diffusion (extracellular to periplasm) (SKMtex)
   Shikimate [extraorganism] ⇌ Shikimate [periplasm]

187. Selenite transport via diffusion (extracellular to periplasm) (SLNTtex)
   Selenite [extraorganism] ⇌ Selenite [periplasm]

188. SO2 transport via diffusion (extracellular to periplasm) (SO2tex)
   Sulfur dioxide [extraorganism] ⇌ Sulfur dioxide [periplasm]

189. Sulfite transport via diffusion (extracellular to periplasm) (SO3tex)
   Sulfite [extraorganism] ⇌ Sulfite [periplasm]

190. Sulfate transport via diffusion (extracellular to periplasm) (SO4tex)
   Sulfate [extraorganism] ⇌ Sulfate [periplasm]

191. Spermidine transport via diffusion (extracellular to periplasm) (SPMDtex)
   Spermidine [extraorganism] ⇌ Spermidine [periplasm]

192. Sulfoaceate transport via diffusion (extracellular to periplasm) (SULFACtex)
   Sulfoacetate [extraorganism] ⇌ Sulfoacetate [periplasm]

193. Tartrate transport via diffusion (extracellular to periplasm) (TARTRtex)
   tartr-L [extraorganism] ⇌ tartr-L [periplasm]

194. Taurine transport via diffusion (extracellular to periplasm) (TAURtex)
   Taurine C2H7NO3S [extraorganism] ⇌ Taurine C2H7NO3S [periplasm]

195. Thiocyanate transport via diffusion (extracellular to periplasm) (TCYNTtex)
   Thiocyanate [extraorganism] ⇌ Thiocyanate [periplasm]

196. Thymidine transport via diffusion (extracellular to periplasm) (THMDtex)
   Thymidine C10H14N2O5 [extraorganism] ⇌ Thymidine C10H14N2O5 [periplasm]

197. Thiamine transport via diffusion (extracellular to periplasm) (THMtex)
   Thiamin [extraorganism] ⇌ Thiamin [periplasm]

198. Phospho-L-threonine transport via diffusion (extracellular to periplasm) (THRPtex)
   L-Threonine O-3-phosphate [extraorganism] ⇌ L-Threonine O-3-phosphate [periplasm]

199. L-threonine transport via diffusion (extracellular to periplasm) (THRtex)
   thr-L [extraorganism] ⇌ thr-L [periplasm]

200. Thymine transport via diffusion (extracellular to periplasm) (THYMtex)
   Thymine C5H6N2O2 [extraorganism] ⇌ Thymine C5H6N2O2 [periplasm]

201. Trimethylamine N-oxide transport via diffusion (extracellular to periplasm) (TMAOtex)
   Trimethylamine N-oxide [extraorganism] ⇌ Trimethylamine N-oxide [periplasm]

202. Trehalose transport via diffusion (extracellular to periplasm) (TREtex)
   Trehalose [extraorganism] ⇌ Trehalose [periplasm]

203. L-tryptophan transport via diffusion (extracellular to periplasm) (TRPtex)
   trp-L [extraorganism] ⇌ trp-L [periplasm]

204. Thiosulfate transport via diffusion (extracellular to periplasm) (TSULtex)
   Thiosulfate [extraorganism] ⇌ Thiosulfate [periplasm]

205. Tetracycline transport via diffusion (extracellular to periplasm) (TTRCYCtex)
   Tetracycline [extraorganism] ⇌ Tetracycline [periplasm]

206. Tungstate transport via diffusion (extracellular to periplasm) (TUNGStex)
   Tungstate [extraorganism] ⇌ Tungstate [periplasm]

207. Tyramine transport via diffusion (extracellular to periplasm) (TYMtex)
   Tyramine [extraorganism] ⇌ Tyramine [periplasm]

208. Phopho-L-tyrosine transport via diffusion (extracellular to periplasm) (TYRPtex)
   Phosphotyrosine [extraorganism] ⇌ Phosphotyrosine [periplasm]

209. UDP-N-acetyl-D-glucosamine transport via diffusion (extracellular to periplasm) (UACGAMtex)
   UDP-N-acetyl-D-glucosamine [extraorganism] ⇌ UDP-N-acetyl-D-glucosamine [periplasm]

210. UDPgalactose transport via diffusion (extracellular to periplasm) (UDPGALtex)
   UDPgalactose [extraorganism] ⇌ UDPgalactose [periplasm]

211. UDP-D-glucuronate transport via diffusion (extracellular to periplasm) (UDPGLCURtex)
   UDP-D-glucuronate [extraorganism] ⇌ UDP-D-glucuronate [periplasm]

212. UDPglucose transport via diffusion (extracellular to periplasm) (UDPGtex)
   UDPglucose [extraorganism] ⇌ UDPglucose [periplasm]

213. Uracil transport via diffusion (extracellular to periplasm) (URAtex)
   Uracil [extraorganism] ⇌ Uracil [periplasm]

214. Urea transport via diffusion (extracellular to periplasm) (UREAtex)
   Urea CH4N2O [extraorganism] ⇌ Urea CH4N2O [periplasm]

215. L-valine transport via diffusion (extracellular to periplasm) (VALtex)
   val-L [extraorganism] ⇌ val-L [periplasm]

216. XMP transport via diffusion (extracellular to periplasm) (XMPtex)
   Xanthosine 5'-phosphate [extraorganism] ⇌ Xanthosine 5'-phosphate [periplasm]

217. Xanthosine transport via diffusion (extracellular to periplasm) (XTSNtex)
   Xanthosine [extraorganism] ⇌ Xanthosine [periplasm]

218. L-xylulose transport via diffusion (extracellular to periplasm) (XYLUtex)
   xylu-L [extraorganism] ⇌ xylu-L [periplasm]

219. D-xylose transport via diffusion (extracellular to periplasm) (XYLtex)
   xyl-D [extraorganism] ⇌ xyl-D [periplasm]